D-galacturonate degradation II in Pseudomonas putida KT2440
Subsystem of Generated from BioCyc Pathway/Genome Database (SystemsBioinformatics/pub-data), a genome-scale metabolic model of Pseudomonas putida KT2440. It holds 3 reactions and 1 gene.
The model file names no subsystems; reactions are grouped by the subsystem or pathway that their identifiers have in BiGG, VMH, KEGG or MetaCyc, so a group may be only a fragment of its pathway.

- beta-D-galacturonate + NAD+ -> D-galactaro-1,5-lactone + NADH + H+ in the CCO-CYTOSOL. uronate:NAD+ 1-oxidoreductase (EC 1.1.1.203), encoded by PP_1171. BIOCYC: URONATE-DEHYDROGENASE-RXN
- D-galactaro-1,5-lactone -> D-galactaro-1,4-lactone in the CCO-CYTOSOL. RXN-15901 (EC 5.4.1.4), no gene assigned. BIOCYC: RXN-15901
- D-galactaro-1,4-lactone -> 5-dehydro-4-deoxy-D-glucarate + H+ in the CCO-CYTOSOL. galactarolactone cycloisomerase (EC 5.5.1.27), no gene assigned. BIOCYC: RXN-15902